Pathway: Streptomycin biosynthesis - Solibacillus silvestris DSM 12223
KEGG pathway ssil00521
Organism: Solibacillus silvestris DSM 12223 (Prokaryotes > Bacteria > Bacilli > Solibacillus)
Genes are placed on KEGG's reference pathway by orthology. The organism may not use every step.
Class: Metabolism > Biosynthesis of other secondary metabolites

Streptomycin is an aminocyclitol-aminoglycoside antibiotic produced by Streptomyces griseus. Streptomycin consists of aminocyclitol (streptidine), 6-deoxyhexose (streptose), and N-methyl-L-glucosamine moieties, which are formed by independent biosynthetic pathways. All of the moieties are derived from D-glucose. The streptidine moiety is synthesized via myo-inositol, which is then oxidized at C-1 and transaminated to give scyllo-inosamine. After phosphorylation, the compound is transamidinated by arginine. The same procedure is repeated at the C-3 position. The streptose moiety is made from D-glucose via a dTDP-glucose pathway. The exact biosynthetic route for the N-methyl-L-glucosamine moiety is unknown, though the biosynthetic gene cluster have been proposed.

Reactions
D-Glucose 1-phosphate <=> D-Glucose 6-phosphate (R08639, EC 5.4.2.2). Catalysed by phosphoglucomutase: SOLI23_03990.
1D-myo-Inositol 3-phosphate => myo-Inositol. 1D-myo-Inositol 3-phosphate + H2O <=> myo-Inositol + Orthophosphate (R01187, EC 3.1.3.25). Catalysed by myo-inositol-1(or 4)-monophosphatase: SOLI23_02855.
D-Glucose => D-Glucose 6-phosphate. ATP + D-Glucose <=> ADP + D-Glucose 6-phosphate (R00299, EC 2.7.1.2). Catalysed by glucokinase: SOLI23_16170.
